BETA-ALANINE METABOLISM in an organism or community that the file does not name
Subsystem of reduced_model_S38 (LewisLabUCSD/iCHO3K), a genome-scale metabolic model of an organism or community that the file does not name. It holds 10 reactions and 25 genes.

1. Aminobutyraldehyde dehydrogenase (mitochondrial) (ABUTDm), EC 1.2.1.-, 1.2.1.19, 1.2.1.3
   h2o + NAD+ + 4-aminobutanal => 2 H+ + NADH + 4-aminobutanoate  (mitochondrion)
   Genes: Aldh2

2. aspartate 1-decarboxylase (ASP1DC), EC 4.1.1.11, 4.1.1.15
   l-aspartate(1-) + H+ => co2 + beta-alanine  (cytosol)
   Genes: Gad1 or Gad2

3. carnosine synthase (CARNS1)
   atp c10h12n5o13p3 + beta-alanine + l-histidine => H+ + phosphate + adp c10h12n5o10p2 + l-carnosine  (cytosol)
   Genes: Carns1

4. Nalpha-(beta-alanyl)-L-histidine hydrolase IR (NBAHH_ir)
   h2o + l-carnosine => beta-alanine + l-histidine  (cytosol)
   Genes: Cndp1 or Cndp2

5. Propenoyl-CoA hydrolase (m) (PRPNCOAHYDm), EC 4.2.1.116, 4.2.1.17
   h2o + acryloyl-coa(4-) => 3-hydroxypropionyl-coa  (mitochondrion)
   Genes: Echs1 or (Hadha and Hadhb) or Auh or Ehhadh

6. 3-hydroxyisobutyryl-Coenzyme A hydrolase (mitochondrial) (r0596), EC 3.1.2.4
   h2o + 3-hydroxypropionyl-coa => CoA + H+ + 3-hydroxypropanoate  (mitochondrion)
   Genes: Hibch

7. Spermidine:(acceptor) oxidoreductase (SPMDOX)
   h2o + o2 + spermidine => hydrogen peroxide + 4-aminobutanal + 1 3 diaminopropane c3h12n2  (cytosol)
   Genes: Smox

8. 1,3-Diaminopropane:oxygen oxidoreductase (deaminating) (13DAMPPOX)
   h2o + o2 + 1 3 diaminopropane c3h12n2 => ammonium + hydrogen peroxide + beta-aminopropion aldehyde  (cytosol)
   Genes: Aoc3 or LOC100771382 or Aoc2 or LOC100763954

9. beta-Aminopropion aldehyde:NAD+ oxidoreductase (BAMPPALDOX)
   h2o + NAD+ + beta-aminopropion aldehyde => 2 H+ + NADH + beta-alanine  (cytosol)
   Genes: LOC100757658 or Aldh7a1 or Aldh9a1 or Aldh1b1 or Aldh1a2 or LOC100761706

10. Aminobutyraldehyde dehydrogenase (ABUTD), EC 1.2.1.-, 1.2.1.19, 1.2.1.3
   h2o + NAD+ + 4-aminobutanal => 2 H+ + NADH + 4-aminobutanoate  (cytosol)
   Genes: Aldh9a1 or LOC100761706 or LOC100768367 or LOC100768654